Pathway: Amino sugar and nucleotide sugar metabolism - Bradyrhizobium sp. 62B
KEGG pathway bray00520
Organism: Bradyrhizobium sp. 62B (Prokaryotes > Bacteria > Alphaproteobacteria > Bradyrhizobium)
Projected from a reference pathway through KEGG orthologs, so not all of it need apply to this organism.
Only part of this genome's gene assignments is listed here.
Class: Metabolism > Glycan biosynthesis and metabolism

[UDP-MurNAc biosynthesis, Fru-6P => UDP-MurNAc (module M00995, complete in this genome)]
1) D-Fructose 6-phosphate => D-Glucosamine 6-phosphate. L-Glutamine + D-Fructose 6-phosphate <=> L-Glutamate + D-Glucosamine 6-phosphate (R00768, EC 2.6.1.16). Catalysed by glutamine---fructose-6-phosphate transaminase (isomerizing): glmS (ML401_15700).
2) D-Glucosamine 6-phosphate <=> alpha-D-Glucosamine 1-phosphate. alpha-D-Glucosamine 1-phosphate <=> D-Glucosamine 6-phosphate (R02060, EC 5.4.2.10). Catalysed by phosphoglucosamine mutase: glmM (ML401_05095).
3) alpha-D-Glucosamine 1-phosphate => N-Acetyl-alpha-D-glucosamine 1-phosphate. Acetyl-CoA + alpha-D-Glucosamine 1-phosphate <=> CoA + N-Acetyl-alpha-D-glucosamine 1-phosphate (R05332, EC 2.3.1.157). Catalysed by bifunctional UDP-N-acetylglucosamine pyrophosphorylase / glucosamine-1-phosphate N-acetyltransferase: glmU (ML401_15685).
4) N-Acetyl-alpha-D-glucosamine 1-phosphate => UDP-N-acetyl-alpha-D-glucosamine. UTP + N-Acetyl-alpha-D-glucosamine 1-phosphate <=> Diphosphate + UDP-N-acetyl-alpha-D-glucosamine (R00416, EC 2.7.7.23). Catalysed by bifunctional UDP-N-acetylglucosamine pyrophosphorylase / glucosamine-1-phosphate N-acetyltransferase: glmU.
5) UDP-N-acetyl-alpha-D-glucosamine => UDP-N-acetyl-3-(1-carboxyvinyl)-D-glucosamine. Phosphoenolpyruvate + UDP-N-acetyl-alpha-D-glucosamine <=> UDP-N-acetyl-3-(1-carboxyvinyl)-D-glucosamine + Orthophosphate (R00660, EC 2.5.1.7). Catalysed by UDP-N-acetylglucosamine 1-carboxyvinyltransferase: murA (ML401_33870).
6) UDP-N-acetyl-3-(1-carboxyvinyl)-D-glucosamine => UDP-N-acetylmuramate. UDP-N-acetylmuramate + NAD+ <=> UDP-N-acetyl-3-(1-carboxyvinyl)-D-glucosamine + NADH + H+ (R03191, EC 1.3.1.98). Catalysed by UDP-N-acetylmuramate dehydrogenase: murB (ML401_26920). Alternatively: UDP-N-acetylmuramate + NADP+ <=> UDP-N-acetyl-3-(1-carboxyvinyl)-D-glucosamine + NADPH + H+ (R03192, EC 1.3.1.98). Catalysed by UDP-N-acetylmuramate dehydrogenase: murB.

[UDP-Glc biosynthesis, Glc => UDP-Glc (module M00549, complete in this genome)]
1) alpha-D-Glucose => alpha-D-Glucose 6-phosphate. ATP + alpha-D-Glucose <=> ADP + alpha-D-Glucose 6-phosphate (R01786, EC 2.7.1.2). Catalysed by glucokinase: glk (ML401_15940).
2) alpha-D-Glucose 6-phosphate <=> D-Glucose 1-phosphate. D-Glucose 1-phosphate <=> alpha-D-Glucose 6-phosphate (R00959, EC 5.4.2.2). Catalysed by phosphoglucomutase: pgm (ML401_07175).
3) D-Glucose 1-phosphate <=> UDP-glucose. Reaction R00289.

[GDP-Man biosynthesis, Fru-6P => GDP-Man (module M01000, complete in this genome)]
1) D-Fructose 6-phosphate <=> D-Mannose 6-phosphate. D-Mannose 6-phosphate <=> D-Fructose 6-phosphate (R00772, EC 5.3.1.8). Catalysed by mannose-1-phosphate guanylyltransferase / mannose-6-phosphate isomerase: ML401_22800.
2) D-Mannose 6-phosphate <=> D-Mannose 1-phosphate. Reaction R01818.
3) D-Mannose 1-phosphate <=> GDP-mannose. GTP + D-Mannose 1-phosphate <=> Diphosphate + GDP-mannose (R00885, EC 2.7.7.13). Catalysed by mannose-1-phosphate guanylyltransferase / mannose-6-phosphate isomerase: ML401_22800.

[Further reactions]
  N-Acetylmuramate => N-Acetylmuramic acid alpha-1-phosphate. N-Acetylmuramate + ATP <=> N-Acetylmuramic acid alpha-1-phosphate + ADP (R11024, EC 2.7.1.221). Catalysed by N-acetylmuramate 1-kinase: tsaE (ML401_34210).
  UDP-N-acetyl-alpha-D-glucosamine <=> UDP-N-acetyl-D-mannosamine (R00420, EC 5.1.3.14). Catalysed by UDP-N-acetylglucosamine 2-epimerase (non-hydrolysing): wecB (ML401_19215).
  N-Acetyl-D-glucosamine => N-Acetyl-alpha-D-glucosamine 1-phosphate. N-Acetyl-D-glucosamine + ATP <=> N-Acetyl-alpha-D-glucosamine 1-phosphate + ADP (R08968, EC 2.7.1.162, 2.7.1.-). Catalysed by N-acetylmuramate 1-kinase: tsaE.
  D-Glucose 1-phosphate <=> ADP-glucose. ATP + D-Glucose 1-phosphate <=> Diphosphate + ADP-glucose (R00948, EC 2.7.7.27). Catalysed by glucose-1-phosphate adenylyltransferase: glgC (ML401_26285).
  D-Glucose 1-phosphate => dTDP-glucose. dTTP + D-Glucose 1-phosphate <=> Diphosphate + dTDP-glucose (R02328, EC 2.7.7.24). Catalysed by glucose-1-phosphate thymidylyltransferase: rfbA (ML401_19255).
  D-Mannose => D-Mannose 6-phosphate. Protein N(pi)-phospho-L-histidine + D-Mannose <=> Protein histidine + D-Mannose 6-phosphate (R02630, EC 2.7.1.191). Catalysed by mannose PTS system EIIA component: ML401_02740.
  D-Fructose => D-Fructose 6-phosphate. ATP + D-Fructose <=> ADP + D-Fructose 6-phosphate (R00760, EC 2.7.1.4). Catalysed by fructokinase: ML401_11505.

[Modules complete in this genome]
  UDP-Glc biosynthesis, Glc => UDP-Glc (M00549)
  UDP-GlcNAc biosynthesis, prokaryotes, Fru-6P => UDP-GlcNAc (M00909)
  UDP-MurNAc biosynthesis, Fru-6P => UDP-MurNAc (M00995)
  GDP-Man biosynthesis, Fru-6P => GDP-Man (M01000)
